Transport [erm, vm] in Saccharomyces cerevisiae S288C
Subsystem of The Consensus Genome-Scale Metabolic Model of Yeast (SchubertP/DeleteriousGenes), a genome-scale metabolic model of Saccharomyces cerevisiae S288C. It holds 40 reactions.

1. phosphatidate (1-16:0, 2-16:1) transport, ER membrane-vacuolar membrane (tx_pa160161_erm2vm)
   phosphatidate (1-16:0, 2-16:1) [endoplasmic reticulum membrane] <=> phosphatidate (1-16:0, 2-16:1) [vacuolar membrane]

2. phosphatidate (1-16:0, 2-18:1) transport, ER membrane-vacuolar membrane (tx_pa160181_erm2vm)
   phosphatidate (1-16:0, 2-18:1) [endoplasmic reticulum membrane] <=> phosphatidate (1-16:0, 2-18:1) [vacuolar membrane]

3. phosphatidate (1-16:1, 2-16:1) transport, ER membrane-vacuolar membrane (tx_pa161161_erm2vm)
   phosphatidate (1-16:1, 2-16:1) [endoplasmic reticulum membrane] <=> phosphatidate (1-16:1, 2-16:1) [vacuolar membrane]

4. phosphatidate (1-16:1, 2-18:1) transport, ER membrane-vacuolar membrane (tx_pa161181_erm2vm)
   phosphatidate (1-16:1, 2-18:1) [endoplasmic reticulum membrane] <=> phosphatidate (1-16:1, 2-18:1) [vacuolar membrane]

5. phosphatidate (1-18:0, 2-16:1) transport, ER membrane-vacuolar membrane (tx_pa180161_erm2vm)
   phosphatidate (1-18:0, 2-16:1) [endoplasmic reticulum membrane] <=> phosphatidate (1-18:0, 2-16:1) [vacuolar membrane]

6. phosphatidate (1-18:0, 2-18:1) transport, ER membrane-vacuolar membrane (tx_pa180181_erm2vm)
   phosphatidate (1-18:0, 2-18:1) [endoplasmic reticulum membrane] <=> phosphatidate (1-18:0, 2-18:1) [vacuolar membrane]

7. phosphatidate (1-18:1, 2-16:1) transport, ER membrane-vacuolar membrane (tx_pa181161_erm2vm)
   phosphatidate (1-18:1, 2-16:1) [endoplasmic reticulum membrane] <=> phosphatidate (1-18:1, 2-16:1) [vacuolar membrane]

8. phosphatidate (1-18:1, 2-18:1) transport, ER membrane-vacuolar membrane (tx_pa181181_erm2vm)
   phosphatidate (1-18:1, 2-18:1) [endoplasmic reticulum membrane] <=> phosphatidate (1-18:1, 2-18:1) [vacuolar membrane]

9. 1-phosphatidyl-1D-myo-inositol (1-16:0, 2-16:1) transport, ER membrane-vacuolar membrane (tx_pail160161_erm2vm)
   1-phosphatidyl-1D-myo-inositol (1-16:0, 2-16:1) [endoplasmic reticulum membrane] <=> 1-phosphatidyl-1D-myo-inositol (1-16:0, 2-16:1) [vacuolar membrane]

10. 1-phosphatidyl-1D-myo-inositol (1-16:0, 2-18:1) transport, ER membrane-vacuolar membrane (tx_pail160181_erm2vm)
   1-phosphatidyl-1D-myo-inositol (1-16:0, 2-18:1) [endoplasmic reticulum membrane] <=> 1-phosphatidyl-1D-myo-inositol (1-16:0, 2-18:1) [vacuolar membrane]

11. 1-phosphatidyl-1D-myo-inositol (1-16:1, 2-16:1) transport, ER membrane-vacuolar membrane (tx_pail161161_erm2vm)
   1-phosphatidyl-1D-myo-inositol (1-16:1, 2-16:1) [endoplasmic reticulum membrane] <=> 1-phosphatidyl-1D-myo-inositol (1-16:1, 2-16:1) [vacuolar membrane]

12. 1-phosphatidyl-1D-myo-inositol (1-16:1, 2-18:1) transport, ER membrane-vacuolar membrane (tx_pail161181_erm2vm)
   1-phosphatidyl-1D-myo-inositol (1-16:1, 2-18:1) [endoplasmic reticulum membrane] <=> 1-phosphatidyl-1D-myo-inositol (1-16:1, 2-18:1) [vacuolar membrane]

13. 1-phosphatidyl-1D-myo-inositol (1-18:0, 2-16:1) transport, ER membrane-vacuolar membrane (tx_pail180161_erm2vm)
   1-phosphatidyl-1D-myo-inositol (1-18:0, 2-16:1) [endoplasmic reticulum membrane] <=> 1-phosphatidyl-1D-myo-inositol (1-18:0, 2-16:1) [vacuolar membrane]

14. 1-phosphatidyl-1D-myo-inositol (1-18:0, 2-18:1) transport, ER membrane-vacuolar membrane (tx_pail180181_erm2vm)
   1-phosphatidyl-1D-myo-inositol (1-18:0, 2-18:1) [endoplasmic reticulum membrane] <=> 1-phosphatidyl-1D-myo-inositol (1-18:0, 2-18:1) [vacuolar membrane]

15. 1-phosphatidyl-1D-myo-inositol (1-18:1, 2-16:1) transport, ER membrane-vacuolar membrane (tx_pail181161_erm2vm)
   1-phosphatidyl-1D-myo-inositol (1-18:1, 2-16:1) [endoplasmic reticulum membrane] <=> 1-phosphatidyl-1D-myo-inositol (1-18:1, 2-16:1) [vacuolar membrane]

16. 1-phosphatidyl-1D-myo-inositol (1-18:1, 2-18:1) transport, ER membrane-vacuolar membrane (tx_pail181181_erm2vm)
   1-phosphatidyl-1D-myo-inositol (1-18:1, 2-18:1) [endoplasmic reticulum membrane] <=> 1-phosphatidyl-1D-myo-inositol (1-18:1, 2-18:1) [vacuolar membrane]

17. 1-phosphatidyl-1D-myo-inositol 3-phosphate (1-16:0, 2-16:1) transport, vacuolar membrane-ER membrane (tx_pail3p160161_vm2erm)
   1-phosphatidyl-1D-myo-inositol 3-phosphate (1-16:0, 2-16:1) [vacuolar membrane] <=> 1-phosphatidyl-1D-myo-inositol 3-phosphate (1-16:0, 2-16:1) [endoplasmic reticulum membrane]

18. 1-phosphatidyl-1D-myo-inositol 3-phosphate (1-16:0, 2-18:1) transport, vacuolar membrane-ER membrane (tx_pail3p160181_vm2erm)
   1-phosphatidyl-1D-myo-inositol 3-phosphate (1-16:0, 2-18:1) [vacuolar membrane] <=> 1-phosphatidyl-1D-myo-inositol 3-phosphate (1-16:0, 2-18:1) [endoplasmic reticulum membrane]

19. 1-phosphatidyl-1D-myo-inositol 3-phosphate (1-16:1, 2-16:1) transport, vacuolar membrane-ER membrane (tx_pail3p161161_vm2erm)
   1-phosphatidyl-1D-myo-inositol 3-phosphate (1-16:1, 2-16:1) [vacuolar membrane] <=> 1-phosphatidyl-1D-myo-inositol 3-phosphate (1-16:1, 2-16:1) [endoplasmic reticulum membrane]

20. 1-phosphatidyl-1D-myo-inositol 3-phosphate (1-16:1, 2-18:1) transport, vacuolar membrane-ER membrane (tx_pail3p161181_vm2erm)
   1-phosphatidyl-1D-myo-inositol 3-phosphate (1-16:1, 2-18:1) [vacuolar membrane] <=> 1-phosphatidyl-1D-myo-inositol 3-phosphate (1-16:1, 2-18:1) [endoplasmic reticulum membrane]

21. 1-phosphatidyl-1D-myo-inositol 3-phosphate (1-18:0, 2-16:1) transport, vacuolar membrane-ER membrane (tx_pail3p180161_vm2erm)
   1-phosphatidyl-1D-myo-inositol 3-phosphate (1-18:0, 2-16:1) [vacuolar membrane] <=> 1-phosphatidyl-1D-myo-inositol 3-phosphate (1-18:0, 2-16:1) [endoplasmic reticulum membrane]

22. 1-phosphatidyl-1D-myo-inositol 3-phosphate (1-18:0, 2-18:1) transport, vacuolar membrane-ER membrane (tx_pail3p180181_vm2erm)
   1-phosphatidyl-1D-myo-inositol 3-phosphate (1-18:0, 2-18:1) [vacuolar membrane] <=> 1-phosphatidyl-1D-myo-inositol 3-phosphate (1-18:0, 2-18:1) [endoplasmic reticulum membrane]

23. 1-phosphatidyl-1D-myo-inositol 3-phosphate (1-18:1, 2-16:1) transport, vacuolar membrane-ER membrane (tx_pail3p181161_vm2erm)
   1-phosphatidyl-1D-myo-inositol 3-phosphate (1-18:1, 2-16:1) [vacuolar membrane] <=> 1-phosphatidyl-1D-myo-inositol 3-phosphate (1-18:1, 2-16:1) [endoplasmic reticulum membrane]

24. 1-phosphatidyl-1D-myo-inositol 3-phosphate (1-18:1, 2-18:1) transport, vacuolar membrane-ER membrane (tx_pail3p181181_vm2erm)
   1-phosphatidyl-1D-myo-inositol 3-phosphate (1-18:1, 2-18:1) [vacuolar membrane] <=> 1-phosphatidyl-1D-myo-inositol 3-phosphate (1-18:1, 2-18:1) [endoplasmic reticulum membrane]

25. phosphatidylethanolamine (1-16:0, 2-16:1) transport, vacuolar membrane-ER membrane (tx_pe160161_vm2erm)
   phosphatidylethanolamine (1-16:0, 2-16:1) [vacuolar membrane] <=> phosphatidylethanolamine (1-16:0, 2-16:1) [endoplasmic reticulum membrane]

26. phosphatidylethanolamine (1-16:0, 2-18:1) transport, vacuolar membrane-ER membrane (tx_pe160181_vm2erm)
   phosphatidylethanolamine (1-16:0, 2-18:1) [vacuolar membrane] <=> phosphatidylethanolamine (1-16:0, 2-18:1) [endoplasmic reticulum membrane]

27. phosphatidylethanolamine (1-16:1, 2-16:1) transport, vacuolar membrane-ER membrane (tx_pe161161_vm2erm)
   phosphatidylethanolamine (1-16:1, 2-16:1) [vacuolar membrane] <=> phosphatidylethanolamine (1-16:1, 2-16:1) [endoplasmic reticulum membrane]

28. phosphatidylethanolamine (1-16:1, 2-18:1) transport, vacuolar membrane-ER membrane (tx_pe161181_vm2erm)
   phosphatidylethanolamine (1-16:1, 2-18:1) [vacuolar membrane] <=> phosphatidylethanolamine (1-16:1, 2-18:1) [endoplasmic reticulum membrane]

29. phosphatidylethanolamine (1-18:0, 2-16:1) transport, vacuolar membrane-ER membrane (tx_pe180161_vm2erm)
   phosphatidylethanolamine (1-18:0, 2-16:1) [vacuolar membrane] <=> phosphatidylethanolamine (1-18:0, 2-16:1) [endoplasmic reticulum membrane]

30. phosphatidylethanolamine (1-18:0, 2-18:1) transport, vacuolar membrane-ER membrane (tx_pe180181_vm2erm)
   phosphatidylethanolamine (1-18:0, 2-18:1) [vacuolar membrane] <=> phosphatidylethanolamine (1-18:0, 2-18:1) [endoplasmic reticulum membrane]

31. phosphatidylethanolamine (1-18:1, 2-16:1) transport, vacuolar membrane-ER membrane (tx_pe181161_vm2erm)
   phosphatidylethanolamine (1-18:1, 2-16:1) [vacuolar membrane] <=> phosphatidylethanolamine (1-18:1, 2-16:1) [endoplasmic reticulum membrane]

32. phosphatidylethanolamine (1-18:1, 2-18:1) transport, vacuolar membrane-ER membrane (tx_pe181181_vm2erm)
   phosphatidylethanolamine (1-18:1, 2-18:1) [vacuolar membrane] <=> phosphatidylethanolamine (1-18:1, 2-18:1) [endoplasmic reticulum membrane]

33. phosphatidyl-L-serine (1-16:0, 2-16:1) transport, ER membrane-vacuolar membrane (tx_ps160161_erm2vm)
   phosphatidyl-L-serine (1-16:0, 2-16:1) [endoplasmic reticulum membrane] <=> phosphatidyl-L-serine (1-16:0, 2-16:1) [vacuolar membrane]

34. phosphatidyl-L-serine (1-16:0, 2-18:1) transport, ER membrane-vacuolar membrane (tx_ps160181_erm2vm)
   phosphatidyl-L-serine (1-16:0, 2-18:1) [endoplasmic reticulum membrane] <=> phosphatidyl-L-serine (1-16:0, 2-18:1) [vacuolar membrane]

35. phosphatidyl-L-serine (1-16:1, 2-16:1) transport, ER membrane-vacuolar membrane (tx_ps161161_erm2vm)
   phosphatidyl-L-serine (1-16:1, 2-16:1) [endoplasmic reticulum membrane] <=> phosphatidyl-L-serine (1-16:1, 2-16:1) [vacuolar membrane]

36. phosphatidyl-L-serine (1-16:1, 2-18:1) transport, ER membrane-vacuolar membrane (tx_ps161181_erm2vm)
   phosphatidyl-L-serine (1-16:1, 2-18:1) [endoplasmic reticulum membrane] <=> phosphatidyl-L-serine (1-16:1, 2-18:1) [vacuolar membrane]

37. phosphatidyl-L-serine (1-18:0, 2-16:1) transport, ER membrane-vacuolar membrane (tx_ps180161_erm2vm)
   phosphatidyl-L-serine (1-18:0, 2-16:1) [endoplasmic reticulum membrane] <=> phosphatidyl-L-serine (1-18:0, 2-16:1) [vacuolar membrane]

38. phosphatidyl-L-serine (1-18:0, 2-18:1) transport, ER membrane-vacuolar membrane (tx_ps180181_erm2vm)
   phosphatidyl-L-serine (1-18:0, 2-18:1) [endoplasmic reticulum membrane] <=> phosphatidyl-L-serine (1-18:0, 2-18:1) [vacuolar membrane]

39. phosphatidyl-L-serine (1-18:1, 2-16:1) transport, ER membrane-vacuolar membrane (tx_ps181161_erm2vm)
   phosphatidyl-L-serine (1-18:1, 2-16:1) [endoplasmic reticulum membrane] <=> phosphatidyl-L-serine (1-18:1, 2-16:1) [vacuolar membrane]

40. phosphatidyl-L-serine (1-18:1, 2-18:1) transport, ER membrane-vacuolar membrane (tx_ps181181_erm2vm)
   phosphatidyl-L-serine (1-18:1, 2-18:1) [endoplasmic reticulum membrane] <=> phosphatidyl-L-serine (1-18:1, 2-18:1) [vacuolar membrane]